A KEGG organism pathway
Organism: Jannaschia ovalis (Prokaryotes > Bacteria > Alphaproteobacteria > Jannaschia)
The steps and any description are KEGG's general ones. This genome's genes are matched to them by orthology.
Only part of this genome's gene assignments is listed here.

Reaction sequence 1 (genes listed for only part of it):
(1) Pyruvate => (S)-2-Acetolactate. (S)-2-Acetolactate + CO2 <=> 2 Pyruvate (R00226, EC 2.2.1.6). Catalysed by acetolactate synthase I/III small subunit: ilvN (P8627_14715).
(2) (S)-2-Acetolactate <=> 3-Hydroxy-3-methyl-2-oxobutanoic acid (R05071, EC 1.1.1.86). Catalysed by ketol-acid reductoisomerase: ilvC (P8627_02075).
(3) 3-Hydroxy-3-methyl-2-oxobutanoic acid => (R)-2,3-Dihydroxy-3-methylbutanoate. (R)-2,3-Dihydroxy-3-methylbutanoate + NADP+ <=> 3-Hydroxy-3-methyl-2-oxobutanoic acid + NADPH + H+ (R04440, EC 1.1.1.86). Catalysed by ketol-acid reductoisomerase: ilvC.
Alternative to steps 2-3: (S)-2-Acetolactate => (R)-2,3-Dihydroxy-3-methylbutanoate. (R)-2,3-Dihydroxy-3-methylbutanoate + NADP+ <=> (S)-2-Acetolactate + NADPH + H+ (R04439, EC 1.1.1.86). Catalysed by ketol-acid reductoisomerase: ilvC.
(4) (R)-2,3-Dihydroxy-3-methylbutanoate => 3-Methyl-2-oxobutanoic acid. (R)-2,3-Dihydroxy-3-methylbutanoate <=> 3-Methyl-2-oxobutanoic acid + H2O (R04441, EC 4.2.1.9). Catalysed by dihydroxy-acid dehydratase: ilvD (P8627_09260).
(5) 3-Methyl-2-oxobutanoic acid <=> L-Valine. Reaction R01214.
(6) New starting compound: 2-Oxobutanoate => (S)-2-Aceto-2-hydroxybutanoate. Pyruvate + 2-Oxobutanoate <=> (S)-2-Aceto-2-hydroxybutanoate + CO2 (R08648, EC 2.2.1.6). Catalysed by acetolactate synthase I/III small subunit: ilvN.
(7) (S)-2-Aceto-2-hydroxybutanoate <=> (R)-3-Hydroxy-3-methyl-2-oxopentanoate (R05069, EC 1.1.1.86). Catalysed by ketol-acid reductoisomerase: ilvC.
(8) (R)-3-Hydroxy-3-methyl-2-oxopentanoate => (R)-2,3-Dihydroxy-3-methylpentanoate. (R)-2,3-Dihydroxy-3-methylpentanoate + NADP+ <=> (R)-3-Hydroxy-3-methyl-2-oxopentanoate + NADPH + H+ (R05068, EC 1.1.1.86). Catalysed by ketol-acid reductoisomerase: ilvC.
(9) (R)-2,3-Dihydroxy-3-methylpentanoate => (S)-3-Methyl-2-oxopentanoic acid. (R)-2,3-Dihydroxy-3-methylpentanoate <=> (S)-3-Methyl-2-oxopentanoic acid + H2O (R05070, EC 4.2.1.9). Catalysed by dihydroxy-acid dehydratase: ilvD.
(10) (S)-3-Methyl-2-oxopentanoic acid <=> L-Isoleucine. Reaction R02199.

Reaction sequence 2 (genes listed for only part of it):
(1) L-Glutamate => N-Acetyl-L-glutamate. Reaction R00259.
(2) N-Acetyl-L-glutamate => N-Acetyl-L-glutamate 5-phosphate. ATP + N-Acetyl-L-glutamate <=> ADP + N-Acetyl-L-glutamate 5-phosphate (R02649, EC 2.7.2.8). Catalysed by acetylglutamate kinase: argB (P8627_03140).
(3) N-Acetyl-L-glutamate 5-phosphate => N-Acetyl-L-glutamate 5-semialdehyde. N-Acetyl-L-glutamate 5-semialdehyde + Orthophosphate + NADP+ <=> N-Acetyl-L-glutamate 5-phosphate + NADPH + H+ (R03443, EC 1.2.1.38). Catalysed by N-acetyl-gamma-glutamyl-phosphate reductase: argC (P8627_00960).
(4) N-Acetyl-L-glutamate 5-semialdehyde => N-Acetylornithine. N-Acetylornithine + 2-Oxoglutarate <=> N-Acetyl-L-glutamate 5-semialdehyde + L-Glutamate (R02283, EC 2.6.1.11). Catalysed by acetylornithine/N-succinyldiaminopimelate aminotransferase: P8627_03745.
(5) N-Acetylornithine => L-Ornithine. N-Acetylornithine + H2O <=> Acetate + L-Ornithine (R00669, EC 3.5.1.16). Catalysed by acetylornithine deacetylase: argE (P8627_14055).

Reaction sequence 3 (genes listed for only part of it):
(1) Oxaloacetate + Acetyl-CoA => Citrate. Citrate + CoA <=> Acetyl-CoA + H2O + Oxaloacetate (R00351, EC 2.3.3.1). Catalysed by citrate synthase: gltA (P8627_16050).
(2) Citrate => Isocitrate. Citrate <=> cis-Aconitate + H2O (R01325, EC 4.2.1.3). Catalysed by aconitate hydratase A / 2-methylisocitrate dehydratase: acnA (P8627_01400). Then: Isocitrate <=> cis-Aconitate + H2O (R01900, EC 4.2.1.3). Catalysed by aconitate hydratase A / 2-methylisocitrate dehydratase: acnA. Alternatively: Citrate <=> Isocitrate (R01324, EC 4.2.1.3). Catalysed by aconitate hydratase A / 2-methylisocitrate dehydratase: acnA.
(3) Isocitrate => 2-Oxoglutarate. Reaction R01899 then R00268 or R00267 or R00709.

Reaction sequence 4:
(1) 3-Methyl-2-oxobutanoic acid + Acetyl-CoA => alpha-Isopropylmalate. alpha-Isopropylmalate + CoA <=> Acetyl-CoA + 3-Methyl-2-oxobutanoic acid + H2O (R01213, EC 2.3.3.13). Catalysed by 2-isopropylmalate synthase: cimA (P8627_16180).
(2) alpha-Isopropylmalate => (2R,3S)-3-Isopropylmalate. alpha-Isopropylmalate <=> 2-Isopropylmaleate + H2O (R03968, EC 4.2.1.33). Catalysed by 3-isopropylmalate/(R)-2-methylmalate dehydratase large subunit: leuC (P8627_09125); 3-isopropylmalate/(R)-2-methylmalate dehydratase small subunit: leuD (P8627_08170). Then: (2R,3S)-3-Isopropylmalate <=> 2-Isopropylmaleate + H2O (R04001, EC 4.2.1.33). Catalysed by 3-isopropylmalate/(R)-2-methylmalate dehydratase large subunit: leuC; 3-isopropylmalate/(R)-2-methylmalate dehydratase small subunit: leuD.
(3) (2R,3S)-3-Isopropylmalate => 4-Methyl-2-oxopentanoate. (2R,3S)-3-Isopropylmalate + NAD+ <=> (2S)-2-Isopropyl-3-oxosuccinate + NADH + H+ (R04426, EC 1.1.1.85). Catalysed by 3-isopropylmalate dehydrogenase: P8627_01915. Then: 4-Methyl-2-oxopentanoate + CO2 <=> (2S)-2-Isopropyl-3-oxosuccinate (R01652). Non-enzymatic.

Reaction sequence 5 (genes listed for only part of it):
(1) Pyruvate => (R)-2-Methylmalate. Reaction R07399.
(2) (R)-2-Methylmalate => 2-Methylmaleate. (R)-2-Methylmalate <=> 2-Methylmaleate + H2O (R03896, EC 4.2.1.35). Catalysed by 3-isopropylmalate/(R)-2-methylmalate dehydratase large subunit: leuC; 3-isopropylmalate/(R)-2-methylmalate dehydratase small subunit: leuD.
(3) 2-Methylmaleate => D-erythro-3-Methylmalate. 2-Methylmaleate + H2O <=> D-erythro-3-Methylmalate (R03898, EC 4.2.1.35). Catalysed by 3-isopropylmalate/(R)-2-methylmalate dehydratase large subunit: leuC; 3-isopropylmalate/(R)-2-methylmalate dehydratase small subunit: leuD.
(4) D-erythro-3-Methylmalate => 2-Oxobutanoate. 2-Oxobutanoate + CO2 + NADH + H+ <=> D-erythro-3-Methylmalate + NAD+ (R00994, EC 1.1.1.85). Catalysed by 3-isopropylmalate dehydrogenase: P8627_01915.

Further reactions:
L-Aspartate => 4-Phospho-L-aspartate. ATP + L-Aspartate <=> ADP + 4-Phospho-L-aspartate (R00480, EC 2.7.2.4). Catalysed by aspartate kinase: P8627_11050.
2-Oxoglutarate => Succinyl-CoA. 2-Oxoglutarate + CoA + NAD+ <=> Succinyl-CoA + CO2 + NADH + H+ (R08549, EC 1.2.1.105). Catalysed by dihydrolipoyl dehydrogenase: lpdA (P8627_07485), lpdA (P8627_14470); 2-oxoglutarate dehydrogenase E2 component (dihydrolipoamide succinyltransferase): odhB (P8627_07465).
2-Oxoadipate => Glutaryl-CoA. 2-Oxoadipate + CoA + NAD+ <=> Glutaryl-CoA + CO2 + NADH + H+ (R01933, EC 1.2.1.-). Catalysed by dihydrolipoyl dehydrogenase: lpdA; 2-oxoglutarate dehydrogenase E2 component (dihydrolipoamide succinyltransferase): odhB.
Pyruvate => Acetyl-CoA. Pyruvate + CoA + NAD+ <=> Acetyl-CoA + CO2 + NADH + H+ (R00209, EC 1.2.1.104). Catalysed by pyruvate dehydrogenase E1 component subunit alpha: pdhA (P8627_15305); dihydrolipoyl dehydrogenase: lpdA.
3-Methyl-2-oxobutanoic acid => 2-Methylpropanoyl-CoA. 3-Methyl-2-oxobutanoic acid + CoA + NAD+ <=> 2-Methylpropanoyl-CoA + CO2 + NADH + H+ (R01210, EC 1.2.1.25). Catalysed by dihydrolipoyl dehydrogenase: lpdA.
(S)-3-Methyl-2-oxopentanoic acid => (S)-2-Methylbutanoyl-CoA. (S)-3-Methyl-2-oxopentanoic acid + CoA + NAD+ <=> (S)-2-Methylbutanoyl-CoA + CO2 + NADH + H+ (R03171, EC 1.2.1.25). Catalysed by dihydrolipoyl dehydrogenase: lpdA.
alpha-Isopropylmalate => (2R,3S)-3-Isopropylmalate. (2R,3S)-3-Isopropylmalate <=> alpha-Isopropylmalate (R10170, EC 4.2.1.33). Catalysed by 3-isopropylmalate/(R)-2-methylmalate dehydratase large subunit: leuC; 3-isopropylmalate/(R)-2-methylmalate dehydratase small subunit: leuD.
(2R,3S)-3-Isopropylmalate => 4-Methyl-2-oxopentanoate. (2R,3S)-3-Isopropylmalate + NAD+ <=> 4-Methyl-2-oxopentanoate + CO2 + NADH + H+ (R10052, EC 1.1.1.85). Catalysed by 3-isopropylmalate dehydrogenase: P8627_01915.
4-Methyl-2-oxopentanoate => 3-Methylbutanoyl-CoA. 4-Methyl-2-oxopentanoate + CoA + NAD+ <=> 3-Methylbutanoyl-CoA + CO2 + NADH + H+ (R01651, EC 1.2.1.25). Catalysed by dihydrolipoyl dehydrogenase: lpdA.
L-Alanine <=> Pyruvate. L-Alanine + Glyoxylate <=> Pyruvate + Glycine (R00369, EC 2.6.1.44). Catalysed by alanine-glyoxylate transaminase / serine-glyoxylate transaminase / serine-pyruvate transaminase: P8627_12185.
2-(2'-Methylthio)ethylmalic acid <=> 3-(2'-Methylthio)ethylmalic acid (R08620, EC 4.2.1.170). Catalysed by 3-isopropylmalate/(R)-2-methylmalate dehydratase large subunit: leuC.
2-(3'-Methylthio)propylmalic acid <=> 3-(3'-Methylthio)propylmalic acid (R08624, EC 4.2.1.170). Catalysed by 3-isopropylmalate/(R)-2-methylmalate dehydratase large subunit: leuC.
2-(4'-Methylthio)butylmalic acid <=> 3-(4'-Methylthio)butylmalic acid (R08628, EC 4.2.1.170). Catalysed by 3-isopropylmalate/(R)-2-methylmalate dehydratase large subunit: leuC.
2-(5'-Methylthio)pentylmalic acid <=> 3-(5'-Methylthio)pentylmalic acid (R08634, EC 4.2.1.170). Catalysed by 3-isopropylmalate/(R)-2-methylmalate dehydratase large subunit: leuC.
2-(6'-Methylthio)hexylmalic acid <=> 3-(6'-Methylthio)hexylmalic acid (R08641, EC 4.2.1.170). Catalysed by 3-isopropylmalate/(R)-2-methylmalate dehydratase large subunit: leuC.
2-(7'-Methylthio)heptylmalic acid <=> 3-(7'-Methylthio)heptylmalic acid (R08645, EC 4.2.1.170). Catalysed by 3-isopropylmalate/(R)-2-methylmalate dehydratase large subunit: leuC.

This pathway is 2-Oxocarboxylic acid metabolism - Jannaschia ovalis.
KEGG pathway jov01210
Class: Pathway map

Modules complete in this genome:
Valine/isoleucine biosynthesis, pyruvate => valine / 2-oxobutanoate => isoleucine (M00019)
Ornithine biosynthesis, glutamate => ornithine (M00028)
Citrate cycle, first carbon oxidation, oxaloacetate => 2-oxoglutarate (M00010)
Citrate cycle, second carbon oxidation, 2-oxoglutarate => oxaloacetate (M00011)
Leucine biosynthesis, 2-oxoisovalerate => 2-oxoisocaproate (M00432)
